Exchange and demand reactions in Clostridium felsineum
Subsystem of 36839.0 (lanl/friendlyNets), a genome-scale metabolic model of Clostridium felsineum. It holds 74 reactions.

Boundary reactions, extracellular space, both ways: L-methionine R-oxide; Pb; Xylose; PPi; H+; Salicin; Cd2+; Cbl; GLUM; D-Fructose; Glycerol-3-phosphate; Cu2+; D-Mannitol; NH3; Ni2+; Maltose; Glycerol; Phosphate; L-Methionine; Zn2+; Deoxycytidine; Sucrose; Dulcose; Spermidine; Ferrichrome; D-Methionine; L-Aspartate; N-Acetyl-D-glucosamine; Gly-Cys; Ursin; LACT; Putrescine; XAN; Riboflavin; L-Arabinose; Sorbitol; Molybdate; L-Malate; Na+; K+; D-Mannose; Fe2+; L-Lysine; L-Tryptophan; Co2+; Mn2+; L-Methionine S-oxide; 2-Oxoglutarate; Hg2+; Aminoethanol; D-Glucose; TRHL; L-Glutamate; Mg; BIOT; L-Ascorbate; Vitamin B12; Uracil; L-Glutamine; CELB; L-Cystine; Calomide; H2O; fe3; O2; CO2.

Boundary reactions, cytosol, leaves the system: S-Adenosyl-4-methylthio-2-oxobutanoate; Biomass; glycogen(n-1).

Boundary reactions, extracellular space, enters the system: Thiamin; Folate; Ca2+; Cl-; 1,2-Diacyl-sn-glycerol dioctadecanoyl.